1,2-propanediol biosynthesis from lactate (engineered) in an organism or community that the file does not name
Subsystem of Mada85 (Talon-Jost/SynCom), a genome-scale metabolic model of an organism or community that the file does not name. It holds 3 reactions and 3 genes.

1. Propane-1,2-diol:NADP+ oxidoreductase, EC 1.1.1.55
   NADP + 1,2-Propanediol <=> H+ + NADPH + L-Lactaldehyde  (cytosol)
   Genes: gnl_DSMZ_unitig_0_quiver_consensus_3198510_3197482

2. Propane-1,2-diol:NAD+ 1-oxidoreductase, EC 1.1.1.55
   NADP + (2S)-propane-1,2-diol <=> H+ + NADPH + L-Lactaldehyde  (cytosol)
   Genes: gnl_DSMZ_unitig_0_quiver_consensus_3103275_3102448 or gnl_DSMZ_unitig_0_quiver_consensus_3198510_3197482 or gnl_DSMZ_unitig_0_quiver_consensus_3231170_3232030

3. Propane-1,2-diol:NAD+ 1-oxidoreductase, EC 1.1.1.55
   NADP + 1,2-Propanediol <=> H+ + NADPH + Lactaldehyde  (cytosol)
   Genes: gnl_DSMZ_unitig_0_quiver_consensus_3103275_3102448 or gnl_DSMZ_unitig_0_quiver_consensus_3198510_3197482 or gnl_DSMZ_unitig_0_quiver_consensus_3231170_3232030